L_lactis_310 (DriesClose/Validation-PaRMMoSaHN): sterculate biosynthesis
Organism: an organism or community that the file does not name
5 reactions and 1 gene.

1. S-Adenosyl-L-methionine:unsaturated-phospholipid methyltransferase (cyclizing), EC 2.1.1.79
   S-Adenosyl-L-methionine + Phospholipid olefinic fatty acid => H+ + S-Adenosyl-homocysteine + Phospholipid cyclopropane fatty acid  (cytosol)
   Genes: MAHDIM_11035

2. cyclopropane fatty acid synthase (Phosphatidylethanolamine, n-C16:0), EC 2.1.1.79
   2 S-Adenosyl-L-methionine + phosphatidylethanolamine dihexadec-9enoyl => 3 H+ + 2 S-Adenosyl-homocysteine + cyclopropane phosphatidylethanolamine dihexadec-9,10-cyclo-anoyl  (cytosol)
   Genes: MAHDIM_11035

3. cyclopropane fatty acid synthase (Phosphatidylglycerol, n-C16:0), EC 2.1.1.79
   2 S-Adenosyl-L-methionine + Phosphatidylglycerol dihexadec-9-enoyl => 2 H+ + 2 S-Adenosyl-homocysteine + cyclopropane phosphatidylglycerol dihexadec-9,10-cyclo-anoyl  (cytosol)
   Genes: MAHDIM_11035

4. cyclopropane fatty acid synthase (Phosphatidylethanolamine, n-C18:0), EC 2.1.1.79
   2 S-Adenosyl-L-methionine + phosphatidylethanolamine dioctadec-11-enoyl => 3 H+ + 2 S-Adenosyl-homocysteine + cyclopropane phosphatidylethanolamine dioctadec-11,12-cyclo-anoyl  (cytosol)
   Genes: MAHDIM_11035

5. cyclopropane fatty acid synthase (Phosphatidylglycerol, n-C18:0), EC 2.1.1.79
   2 S-Adenosyl-L-methionine + Phosphatidylglycerol dioctadec-11-enoyl => 2 H+ + 2 S-Adenosyl-homocysteine + cyclopropane phosphatidylglycerol dioctadec-11,12-cyclo-anoyl  (cytosol)
   Genes: MAHDIM_11035